One subsystem of AGORA2 Helicobacter pylori NQ392, a genome-scale metabolic model of Helicobacter pylori NQ392, version 2.01: 6 reactions and 9 genes.
Reactions are grouped by the subsystem they have in other AGORA2 strains.

1. Acetylornithine deacetylase, reversible, EC 3.5.1.14, 3.5.1.16
   N(2)-acetyl-L-ornithine + H2O ⇌ Acetate + Ornithine  (cytoplasm)
   Genes: WP_000992388.1

2. Glycine Amidinotransferase, Cytosolic, EC 2.1.4.1
   L-arginine + Glycine ⇌ guanidinoacetic acid + Ornithine  (cytoplasm)
   Genes: HPNQ392_RS03940 or WP_001155119.1

3. Ornithine Decarboxylase, EC 4.1.1.17
   H+ + Ornithine → CO2 + Putrescine  (cytoplasm)
   Genes: WP_000483598.1 or HPNQ392_RS06045

4. Spermidine Synthase, EC 2.5.1.16
   S-Adenosylmethioninamine + Putrescine → 5-Methylthioadenosine + H+ + Spermidine  (cytoplasm)
   Genes: HPNQ392_RS05325 or WP_000265138.1

5. Arginase, EC 3.5.3.1
   L-arginine + H2O → Ornithine + Urea  (cytoplasm)
   Genes: WP_000604427.1 or HPNQ392_RS01980

6. L-Glutamate 5-Semialdehyde Dehydratase (Spontaneous)
   L-Glutamate 5-semialdehyde → 1-Pyrroline-5-carboxylate + H2O + H+  (cytoplasm)

Genes: WP_000992388.1, WP_000604427.1, HPNQ392_RS01980, HPNQ392_RS03940, WP_001155119.1, WP_000483598.1, HPNQ392_RS06045, HPNQ392_RS05325, WP_000265138.1

Subsystem: Urea cycle